Path2Models BMID000000140533: Valine, leucine and isoleucine biosynthesis
Organism: Pyrococcus sp. (strain NA2)
16 reactions and 8 genes.
The model assigns no subsystems; reactions are grouped by the KEGG pathway of their KEGG reaction, so a group may be only a fragment of its pathway. Arrows are two-way because the pipeline did not curate directions.

1. R03898 (MNXR15483_i), EC 4.2.1.35
   H2O + citraconate(2-) <-> D-erythro-3-methylmalate(2-)  (intracellular)
   Genes: leuD [PNA2_1342] or leuC [PNA2_1343]
   KEGG R03898

2. (2R,3S)-3-methylmalate:NAD+ oxidoreductase (MNXR14719_i), EC 1.1.1.85, 1.1.1.n5
   NADH(2-) + CO(2) + 2-oxobutanoate <-> D-erythro-3-methylmalate(2-) + NAD(+)  (intracellular)
   Genes: PNA2_RS06800 [PNA2_1341]
   KEGG R00994

3. 3-Isopropylmalate:NAD+ oxidoreductase (MNXR3132_i), EC 1.1.1.85
   H(+) + NADH(2-) + (2S)-2-isopropyl-3-oxosuccinate(2-) <-> NAD(+) + (2R,3S)-3-isopropylmalate(2-)  (intracellular)
   Genes: PNA2_RS06800 [PNA2_1341]
   KEGG R04426

4. 3-Isopropylmalate hydro-lyase (MNXR3133_i), EC 4.2.1.33
   (2R,3S)-3-isopropylmalate(2-) <-> 2-isopropylmaleate(2-) + H2O  (intracellular)
   Genes: leuD [PNA2_1342] or leuC [PNA2_1343]
   KEGG R04001

5. 2-Isopropylmalate hydro-lyase (MNXR3134_i), EC 4.2.1.33
   (2S)-2-isopropylmalate(2-) <-> 2-isopropylmaleate(2-) + H2O  (intracellular)
   Genes: leuD [PNA2_1342] or leuC [PNA2_1343]
   KEGG R03968

6. 2-Acetolactate methylmutase (MNXR6714_i), EC 1.1.1.86, 5.4.99.3
   3-hydroxy-3-methyl-2-oxobutanoate <-> 2-acetyllactate  (intracellular)
   Genes: ilvC [PNA2_1345]
   KEGG R03052, R05071

7. pyruvate:pyruvate acetaldehydetransferase (decarboxylating) (MNXR392_i), EC 2.2.1.6, 4.1.3.18
   H(+) + 2 pyruvate <-> CO(2) + 2-acetyllactate  (intracellular)
   Genes: ilvB [PNA2_1346]
   KEGG R00006, R00226

8. pyruvate:2-oxobutanoate acetaldehydetransferase (decarboxylating) (MNXR385_i), EC 2.2.1.6, 4.1.3.18
   H(+) + 2-oxobutanoate + pyruvate <-> (S)-2-hydroxy-2-ethyl-3-oxobutanoate + CO(2)  (intracellular)
   Genes: ilvB [PNA2_1346]
   KEGG R08648

9. (S)-2-Aceto-2-hydroxybutanoate:NADP+ oxidoreductase (isomerizing) (MNXR15893_i), EC 1.1.1.86, 5.4.99.3
   (S)-2-hydroxy-2-ethyl-3-oxobutanoate <-> (R)-3-hydroxy-3-methyl-2-oxopentanoate  (intracellular)
   Genes: ilvC [PNA2_1345]
   KEGG R05069

10. (R)-2,3-Dihydroxy-3-methylpentanoate:NADP+ oxidoreductase (isomerizing) (MNXR15892_i), EC 1.1.1.86
   H(+) + (R)-3-hydroxy-3-methyl-2-oxopentanoate + NADPH <-> (2R,3R)-2,3-dihydroxy-3-methylpentanoate + NADP(+)  (intracellular)
   Genes: ilvC [PNA2_1345]
   KEGG R05068

11. (R)-2,3-Dihydroxy-3-methylpentanoate hydro-lyase (MNXR1536_i), EC 4.2.1.9
   H2O + (S)-3-methyl-2-oxovalerate <-> (2R,3R)-2,3-dihydroxy-3-methylpentanoate  (intracellular)
   Genes: ilvD [PNA2_1339]
   KEGG R05070

12. (R)-2,3-Dihydroxy-3-methylbutanoate:NADP+ oxidoreductase (isomerizing) (MNXR15675_i), EC 1.1.1.86
   H(+) + 3-hydroxy-3-methyl-2-oxobutanoate + NADPH <-> NADP(+) + 2,3-dihydroxy-3-methylbutanoate  (intracellular)
   Genes: ilvC [PNA2_1345]
   KEGG R04440

13. 2,3-Dihydroxy-3-methylbutanoate hydro-lyase (MNXR1535_i), EC 4.2.1.9
   2,3-dihydroxy-3-methylbutanoate <-> H2O + 3-methyl-2-oxobutanoate  (intracellular)
   Genes: ilvD [PNA2_1339]
   KEGG R01209, R04441

14. acetyl-CoA:3-methyl-2-oxobutanoate C-acetyltransferase (thioester-hydrolysing, carboxymethyl-forming) (MNXR3135_i), EC 2.3.3.13, 4.1.3.12
   H2O + acetyl-CoA(4-) + 3-methyl-2-oxobutanoate <-> H(+) + CoA + (2S)-2-isopropylmalate(2-)  (intracellular)
   Genes: lysS [PNA2_0334] or cimA [PNA2_1340]
   KEGG R01213

15. R01652 (MNXR3962_i), EC 1.1.1.85
   H(+) + (2S)-2-isopropyl-3-oxosuccinate(2-) <-> CO(2) + 4-methyl-2-oxopentanoate  (intracellular)
   Genes: PNA2_RS06800 [PNA2_1341]
   KEGG R01652

16. (R)-2-Methylmalate hydro-lyase (MNXR7636_i), EC 4.2.1.35
   H2O + citraconate(2-) <-> D-citramalate(2-)  (intracellular)
   Genes: leuD [PNA2_1342] or leuC [PNA2_1343]
   KEGG R03896

Genes: leuD, leuC, PNA2_RS06800, ilvC, lysS, cimA, ilvD, ilvB